Path2Models BMID000000141208: C5-Branched dibasic acid metabolism
Organism: Salmonella heidelberg (strain SL476)
5 reactions and 19 genes.
The model assigns no subsystems; reactions are grouped by the KEGG pathway of their KEGG reaction, so a group may be only a fragment of its pathway. Arrows are two-way because the pipeline did not curate directions.

reaction | equation | compartment | EC | gene rule | PMID
MNXR15483_i: R03898 | H2O + citraconate(2-) <-> D-erythro-3-methylmalate(2-) | intracellular | 4.2.1.35 | SeHA_C0121 or SeHA_C0122 or SeHA_C0421 or SeHA_C0422 | -
MNXR14719_i: (2R,3S)-3-methylmalate:NAD+ oxidoreductase | NADH(2-) + CO(2) + 2-oxobutanoate <-> D-erythro-3-methylmalate(2-) + NAD(+) | intracellular | 1.1.1.85, 1.1.1.n5 | SeHA_C0123 | -
MNXR7636_i: (R)-2-Methylmalate hydro-lyase | H2O + citraconate(2-) <-> D-citramalate(2-) | intracellular | 4.2.1.35 | SeHA_C0121 or SeHA_C0122 or SeHA_C0421 or SeHA_C0422 | -
MNXR392_i: pyruvate:pyruvate acetaldehydetransferase (decarboxylating) | H(+) + 2 pyruvate <-> CO(2) + 2-acetyllactate | intracellular | 2.2.1.6, 4.1.3.18 | SeHA_C0127 or SeHA_C0128 or SeHA_C4126 or SeHA_C4127 or SeHA_C4232 or SeHA_C4233 or MetaCyc_GH9O_146_MONOMER or MetaCyc_GH9O_147_MONOMER or MetaCyc_GH9O_4707_MONOMER or MetaCyc_GH9O_4708_MONOMER or MetaCyc_GH9O_4836_MONOMER or MetaCyc_GH9O_4837_MONOMER | -
MNXR3139_i: Itaconate:CoA ligase (ADP-forming) | CoA + itaconate(2-) + ATP <-> itaconyl-CoA(5-) + ADP + phosphate | intracellular | 6.2.1.5 | SeHA_C0861 or SeHA_C0862 | -

Genes: SeHA_C0121, SeHA_C0122, SeHA_C0421, SeHA_C0422, SeHA_C0123, SeHA_C0127, SeHA_C0128, SeHA_C4126, SeHA_C4127, SeHA_C4232, SeHA_C4233, MetaCyc_GH9O_146_MONOMER, MetaCyc_GH9O_147_MONOMER, MetaCyc_GH9O_4707_MONOMER, MetaCyc_GH9O_4708_MONOMER, MetaCyc_GH9O_4836_MONOMER, MetaCyc_GH9O_4837_MONOMER, SeHA_C0861, SeHA_C0862